Lipopolysaccharide biosynthesis in Halobacteriovorax marinus SJ
Subsystem of KBase model GCF_000210915.2, a genome-scale metabolic model of Halobacteriovorax marinus SJ. It holds 18 reactions and 11 genes.
The model file names no subsystems; reactions are grouped by the subsystem or pathway that their identifiers have in BiGG, VMH, KEGG or MetaCyc, so a group may be only a fragment of its pathway.

reaction | equation | compartment | EC | gene rule | PMID
phosphoenolpyruvate:D-arabinose-5-phosphate C-(1-carboxyvinyl)transferase (phosphate-hydrolysing, 2-carboxy-2-oxoethyl-forming) | H2O + Phosphoenolpyruvate + D-Arabinose5-phosphate => Phosphate + 3-Deoxy-D-manno-octulosonate8-phosphate | cytosol | 2.5.1.55, 4.1.2.16 | BMS_RS12055 | -
3-Deoxy-D-manno-octulosonate-8-phosphate 8-phosphohydrolase | H2O + 3-Deoxy-D-manno-octulosonate8-phosphate => Phosphate + KDO | cytosol | 3.1.3.45 | BMS_RS12050 | -
CTP:3-deoxy-D-manno-octulosonate cytidylyltransferase | CTP + KDO => PPi + H+ + CMP-KDO | cytosol | 2.7.7.38 | BMS_RS12065 | -
CMP-3-deoxy-D-manno-oct-2-ulosonate:lipid IVA 3-deoxy-D-manno-oct-2-ulosonate transferase | CMP-KDO + Lipid IV(A) => CMP + H+ + KDO-lipid IV(A) | cytosol | 2.4.99.12 | - | -
CMP-3-deoxy-D-manno-oct-2-ulosonate:(KDO)-lipid IVA 3-deoxy-D-manno-oct-2-ulosonate transferase | CMP-KDO + KDO-lipid IV(A) => CMP + H+ + kdo2-lipid iva | cytosol | 2.4.99.13 | - | -
Endotoxin Synthesis (lauroyl transferase) | kdo2-lipid iva + Dodecanoyl-ACP => Lauroyl-KDO2-lipid IV(A) + ACP | cytosol | 2.3.1.-, 2.3.1.241 | - | -
Endotoxin Synthesis (myristoyl transferase) | Lauroyl-KDO2-lipid IV(A) + Myristoyl-ACP => kdo2-lipid a + ACP | cytosol | 2.3.1.- | - | -
(R)-3-Hydroxytetradecanoly-[acyl-carrier-protein]:UDP-N-acetyl-glucosamine 3-O-(3-hydroxytetradecanoyl)transferase | UDP-N-acetylglucosamine + H+ + HMA => UDP-3-O-(beta-hydroxymyristoyl)-N-acetylglucosamine + ACP | cytosol | 2.3.1.129 | BMS_RS02835 | -
UDP-3-O-[(3R)-3-hydroxymyristoyl]-N-acetylglucosamine amidohydrolase | H2O + UDP-3-O-(beta-hydroxymyristoyl)-N-acetylglucosamine <=> Acetate + UDP-3-O-(beta-hydroxymyristoyl)-D-glucosamine | cytosol | 3.5.1.108 | BMS_RS15935 | -
(3R)-3-hydroxymyristoyl-[acyl-carrier protein]:UDP-3-O-[(3R)-3-hydroxymyristoyl]-alpha-D-glucosamine N-acetyltransferase | UDP-3-O-(beta-hydroxymyristoyl)-D-glucosamine + HMA => UDP-2,3-bis(3-hydroxytetradecanoyl)glucosamine + ACP | cytosol | 2.3.1.191 | BMS_RS16645 | -
UDP-2,3-bis(3-hydroxytetradecanoyl)glucosamine:2,3-bis-(3-hydroxytetradecanoyl)-alpha-D-glucosaminyl-1-phosphate 2,3-bis(3-hydroxytetradecanoyl)-glucosaminyltransferase | UDP-2,3-bis(3-hydroxytetradecanoyl)glucosamine + Lipid X <=> UDP + Lipid A disaccharide | cytosol | 2.4.1.182 | BMS_RS02845 | -
ATP:2,3,2',3'-tetrakis(3-hydroxytetradecanoyl)-D-glucosaminyl-beta-D-1,6-glucosaminyl-alpha-phosphate 4-O'-phosphotransferase | ATP + Lipid A disaccharide <=> ADP + H+ + Lipid IV(A) | cytosol | 2.7.1.130 | BMS_RS02850 | -
UDP-2,3-bis[(3R)-3-hydroxymyristoyl]-alpha-D-glucosamine 2,3-bis[(3R)-3-hydroxymyristoyl]-beta-D-glucosaminyl 1-phosphate phosphohydrolase | H2O + UDP-2,3-bis(3-hydroxytetradecanoyl)glucosamine => 2 H+ + UMP + Lipid X | cytosol | 3.6.1.54 | BMS_RS00435 | -
D-glycero-beta-D-manno-heptose-7-phosphate aldose-ketose-isomerase | Sedoheptulose7-phosphate => D-Glycero-D-manno-heptose7-phosphate | cytosol | 5.3.1.28 | - | -
ATP:D-glycero-beta-D-manno-heptose 7-phosphate 1-phosphotransferase | ATP + D-Glycero-D-manno-heptose7-phosphate => ADP + H+ + D-Glycero-D-manno-heptose1-7-bisphosphate | cytosol | 2.7.1.167 | - | -
D-glycero-beta-D-manno-heptose 1,7-bisphosphate 7-phosphohydrolase | H2O + D-Glycero-D-manno-heptose1-7-bisphosphate => Phosphate + D-Glycero-D-manno-heptose1-phosphate | cytosol | 3.1.3.82 | BMS_RS16950 | -
ATP:D-glycero-beta-D-manno-heptose 1-phosphate adenylyltransferase | ATP + D-Glycero-D-manno-heptose1-phosphate => PPi + ADP-D-glycero-D-manno-heptose | cytosol | 2.7.7.70 | - | -
ADP-D-glycero-D-manno-heptose 6-epimerase | ADP-D-glycero-D-manno-heptose <=> ADP-L-glycero-D-manno-heptose | cytosol | 5.1.3.20 | BMS_RS10610 | -